One subsystem of Generated from BioCyc Pathway/Genome Database (SystemsBioinformatics/pub-data), a genome-scale metabolic model of Pseudomonas putida KT2440: 3 reactions and 8 genes.
The model file names no subsystems; reactions are grouped by the subsystem or pathway that their identifiers have in BiGG, VMH, KEGG or MetaCyc, so a group may be only a fragment of its pathway.

- 2-trans, 4-trans-undecadienoyl-CoA + NADPH + H+ => (3E)-undec-3-enoyl-CoA + NADP+ in the CCO-CYTOSOL. RXN-14790 (EC 1.3.1.34), encoded by PP_2008. BIOCYC: RXN-14790
- 6-trans-3-oxo-tridecenoyl-CoA + coenzyme A <=> 4-trans-undecenoyl-CoA + acetyl-CoA in the CCO-CYTOSOL. RXN-14788 (EC 2.3.1.16), encoded by (PP_1377) or (PP_2051) or (PP_2137) or (PP_3754). BIOCYC: RXN-14788
- (3R)-hydroxy, 6-trans-tridecenoyl-CoA <=> 2-trans-6-trans-tridecadienoyl-CoA + H2O in the CCO-CYTOSOL. RXN-14786 (EC 4.2.1.119), encoded by (PP_0580) or (PP_3000) or (PP_4817). BIOCYC: RXN-14786

Subsystem: 10-trans-heptadecenoyl-CoA degradation (reductase-dependent, yeast)